Biosynthesis of secondary metabolites - Sphingobium fuliginis ATCC 27551 (part 2 of 2)
KEGG pathway sufl01110
Organism: Sphingobium fuliginis ATCC 27551 (Prokaryotes > Bacteria > Alphaproteobacteria > Sphingobium)
Projected from a reference pathway through KEGG orthologs, so not all of it need apply to this organism.
Only part of this genome's gene assignments is listed here.

Further reactions:
- Malonyl-CoA <=> Dodecanoyl-[acyl-carrier protein]. Malonyl-CoA + Acetyl-CoA <=> Dodecanoyl-[acyl-carrier protein] (R11671). Catalysed by 3-oxoacyl-[acyl-carrier protein] reductase: FIL70_05445, FIL70_20340; enoyl-[acyl-carrier protein] reductase I: fabI (FIL70_04270), fabI (FIL70_16650); [acyl-carrier-protein] S-malonyltransferase: fabD.
- L-Aspartate <=> Oxaloacetate. L-Aspartate + 2-Oxoglutarate <=> Oxaloacetate + L-Glutamate (R00355, EC 2.6.1.1). Catalysed by aspartate aminotransferase: FIL70_18590.
- Pyruvate <=> Phosphoenolpyruvate. ATP + Pyruvate <=> ADP + Phosphoenolpyruvate (R00200, EC 2.7.1.40). Catalysed by pyruvate kinase: pyk (FIL70_14300).
- Pyruvate <=> Acetyl-CoA. Pyruvate + CoA + NAD+ <=> Acetyl-CoA + CO2 + NADH + H+ (R00209, EC 1.2.1.104). Catalysed by pyruvate dehydrogenase E1 component subunit alpha: pdhA (FIL70_05150); pyruvate dehydrogenase E1 component subunit beta: FIL70_05155; pyruvate dehydrogenase E1 component: FIL70_11615, FIL70_12060; dihydrolipoyl dehydrogenase: lpdA; pyruvate dehydrogenase E2 component (dihydrolipoyllysine-residue acetyltransferase): FIL70_09085, FIL70_12055.
- Sinapyl alcohol <=> Syringyl lignin (R03919, EC 1.11.1.21). Catalysed by catalase-peroxidase: katG (FIL70_19600).
- L-Tyrosine <=> 3-(4-Hydroxyphenyl)pyruvate. L-Tyrosine + 2-Oxoglutarate <=> 3-(4-Hydroxyphenyl)pyruvate + L-Glutamate (R00734, EC 2.6.1.1). Catalysed by aspartate aminotransferase: FIL70_18590.
- Coniferyl alcohol <=> Guaiacyl lignin (R02596, EC 1.11.1.21). Catalysed by catalase-peroxidase: katG.
- 4-Coumaryl alcohol <=> p-Hydroxyphenyl lignin (R04007, EC 1.11.1.21). Catalysed by catalase-peroxidase: katG.
- all-trans-Neurosporene <=> beta-Zeacarotene (R04801, EC 5.5.1.19). Catalysed by lycopene beta-cyclase: crtY.
- Dimethylallyl diphosphate <=> tRNA containing 6-isopentenyladenosine. Dimethylallyl diphosphate + tRNA adenine <=> Diphosphate + tRNA containing 6-isopentenyladenosine (R01122, EC 2.5.1.75). Catalysed by tRNA dimethylallyltransferase: miaA (FIL70_05235).
- Dimethylallyl diphosphate <=> 1-Hydroxy-2-methyl-2-butenyl 4-diphosphate. Dimethylallyl diphosphate + 2 Oxidized ferredoxin + H2O <=> 1-Hydroxy-2-methyl-2-butenyl 4-diphosphate + 2 Reduced ferredoxin + 2 H+ (R08210, EC 1.17.7.4). Catalysed by 4-hydroxy-3-methylbut-2-en-1-yl diphosphate reductase: ispH.
- Menaquinone <=> Menaquinol. Menaquinone + H+ + NADH <=> Menaquinol + NAD+ (R02964, EC 1.6.5.2). Catalysed by NAD(P)H dehydrogenase (quinone): wrbA (FIL70_02475).
- Phylloquinol <=> Phylloquinone. Phylloquinone + NADH + H+ <=> Phylloquinol + NAD+ (R03816, EC 1.6.5.2). Catalysed by NAD(P)H dehydrogenase (quinone): wrbA.
- 2-Oxoglutarate <=> Succinyl-CoA. 2-Oxoglutarate + CoA + NAD+ <=> Succinyl-CoA + CO2 + NADH + H+ (R08549, EC 1.2.1.105). Catalysed by dihydrolipoyl dehydrogenase: lpdA; 2-oxoglutarate dehydrogenase E2 component (dihydrolipoamide succinyltransferase): odhB (FIL70_01390).
- L-Glutamate <=> 2-Oxoglutarate. 2 L-Glutamate + NADP+ <=> L-Glutamine + 2-Oxoglutarate + NADPH + H+ (R00114, EC 1.4.1.13). Catalysed by glutamate synthase (NADPH) large chain: gltB (FIL70_16790).
- L-Glutamate <=> N-Acetyl-L-glutamate. Acetyl-CoA + L-Glutamate <=> CoA + N-Acetyl-L-glutamate (R00259, EC 2.3.1.1). Catalysed by glutamate N-acetyltransferase / amino-acid N-acetyltransferase: argJ (FIL70_07120).
- N-Acetyl-L-glutamate <=> N-Acetyl-L-glutamate 5-phosphate. ATP + N-Acetyl-L-glutamate <=> ADP + N-Acetyl-L-glutamate 5-phosphate (R02649, EC 2.7.2.8). Catalysed by acetylglutamate kinase: argB (FIL70_17980).
- Uroporphyrinogen I <=> Coproporphyrinogen I. Uroporphyrinogen I <=> Coproporphyrinogen I + 4 CO2 (R04972, EC 4.1.1.37). Catalysed by uroporphyrinogen decarboxylase: FIL70_15630.
- Heme <=> Heme O. Heme + H2O + trans,trans-Farnesyl diphosphate <=> Heme O + Diphosphate (R07411, EC 2.5.1.141). Catalysed by heme o synthase: FIL70_17915.
- Heme O <=> Heme A. Heme O + H2O + 2 Acceptor <=> Heme A + 2 Reduced acceptor (R07412, EC 1.17.99.9). Catalysed by heme a synthase: FIL70_17180.
- 3-Phospho-D-glycerate <=> 3-Phospho-D-glyceroyl phosphate. ATP + 3-Phospho-D-glycerate <=> ADP + 3-Phospho-D-glyceroyl phosphate (R01512, EC 2.7.2.3). Catalysed by phosphoglycerate kinase: FIL70_09800.
- 3-Phospho-D-glycerate <=> 3-Phosphonooxypyruvate. 3-Phospho-D-glycerate + NAD+ <=> 3-Phosphonooxypyruvate + NADH + H+ (R01513, EC 1.1.1.95). Catalysed by D-3-phosphoglycerate dehydrogenase / 2-oxoglutarate reductase: FIL70_16605.
- O-Phospho-L-serine <=> 3-Phosphonooxypyruvate. O-Phospho-L-serine + 2-Oxoglutarate <=> 3-Phosphonooxypyruvate + L-Glutamate (R04173, EC 2.6.1.52). Catalysed by phosphoserine aminotransferase: FIL70_16600.
- L-Cystathionine <=> L-Homocysteine. L-Cystathionine + H2O <=> L-Homocysteine + Ammonia + Pyruvate (R01286, EC 4.4.1.13). Catalysed by cysteine-S-conjugate beta-lyase: metC (FIL70_18005).
- 2-(2'-Methylthio)ethylmalic acid <=> 3-(2'-Methylthio)ethylmalic acid (R08620, EC 4.2.1.170). Catalysed by 3-isopropylmalate/(R)-2-methylmalate dehydratase large subunit: leuC.
- 2-Phospho-D-glycerate <=> Phosphoenolpyruvate. 2-Phospho-D-glycerate <=> Phosphoenolpyruvate + H2O (R00658, EC 4.2.1.11). Catalysed by enolase 1/2/3: FIL70_05140.
- 2-Phospho-D-glycerate <=> 3-Phospho-D-glycerate (R01518, EC 5.4.2.11). Catalysed by 2,3-bisphosphoglycerate-dependent phosphoglycerate mutase: gpmA (FIL70_09435).
- Ammonia <=> L-Glutamine. L-Glutamine + H2O <=> L-Glutamate + Ammonia (R00256, EC 3.5.1.2, 6.3.5.5). Catalysed by glutaminase: FIL70_05645; carbamoyl-phosphate synthase large subunit: carB, FIL70_15145; carbamoyl-phosphate synthase small subunit: carA; phosphoribosylformylglycinamidine synthase subunit PurQ / glutaminase: purQ (FIL70_03490).
- L-Proline <=> (S)-1-Pyrroline-5-carboxylate. L-Proline + Quinone <=> (S)-1-Pyrroline-5-carboxylate + Hydroquinone (R01253, EC 1.5.5.2). Catalysed by RHH-type transcriptional regulator, proline utilization regulon repressor / proline dehydrogenase / delta 1-pyrroline-5-carboxylate dehydrogenase: putA (FIL70_20395).
- Links D-Glyceraldehyde and D-Glycerate. D-Glyceraldehyde + NAD+ + H2O <=> D-Glycerate + NADH + H+ (R01752, EC 1.2.1.3). Catalysed by aldehyde dehydrogenase (NAD+): FIL70_06385.
- Phosphatidylcholine <=> (9Z,12Z,15Z)-Octadecatrienoic acid. Phosphatidylcholine + H2O <=> 1-Acyl-sn-glycero-3-phosphocholine + (9Z,12Z,15Z)-Octadecatrienoic acid (R07859, EC 3.1.1.4). Catalysed by phospholipase A1/A2: FIL70_04265.
- Phosphatidylcholine <=> (9Z,12Z,15Z)-Octadecatrienoic acid. Phosphatidylcholine + H2O <=> 2-Acyl-sn-glycero-3-phosphocholine + (9Z,12Z,15Z)-Octadecatrienoic acid (R07860, EC 3.1.1.32). Catalysed by phospholipase A1/A2: FIL70_04265.
- ADP <=> ATP. ATP + NDP <=> ADP + Nucleoside triphosphate (R00331, EC 2.7.4.6). Catalysed by nucleoside-diphosphate kinase: FIL70_00900.
- N-Acetyl-L-glutamate 5-semialdehyde <=> N-Acetyl-L-glutamate 5-phosphate. N-Acetyl-L-glutamate 5-semialdehyde + Orthophosphate + NADP+ <=> N-Acetyl-L-glutamate 5-phosphate + NADPH + H+ (R03443, EC 1.2.1.38). Catalysed by N-acetyl-gamma-glutamyl-phosphate reductase: argC (FIL70_10110).
- sn-Glycerol 3-phosphate <=> Glycerone phosphate. sn-Glycerol 3-phosphate + NAD+ <=> Glycerone phosphate + NADH + H+ (R00842, EC 1.1.1.94). Catalysed by glycerol-3-phosphate dehydrogenase (NAD(P)+): FIL70_16285.
- sn-Glycerol 3-phosphate <=> Glycerone phosphate. sn-Glycerol 3-phosphate + NADP+ <=> Glycerone phosphate + NADPH + H+ (R00844, EC 1.1.1.94). Catalysed by glycerol-3-phosphate dehydrogenase (NAD(P)+): FIL70_16285.
- sn-Glycerol 3-phosphate <=> 1-Acyl-sn-glycerol 3-phosphate. Acyl phosphate + sn-Glycerol 3-phosphate <=> 1-Acyl-sn-glycerol 3-phosphate + Orthophosphate (R12241, EC 2.3.1.275). Catalysed by acyl phosphate:glycerol-3-phosphate acyltransferase: plsY (FIL70_07835).
- D-Fructose 1,6-bisphosphate <=> Glycerone phosphate + D-Glyceraldehyde 3-phosphate (R01068, EC 4.1.2.13). Catalysed by fructose-bisphosphate aldolase, class I: FIL70_09795.
- D-Glyceraldehyde 3-phosphate <=> Glycerone phosphate (R01015, EC 5.3.1.1). Catalysed by triosephosphate isomerase (TIM): FIL70_02730.
- D-Glyceraldehyde 3-phosphate <=> 3-Phospho-D-glyceroyl phosphate. D-Glyceraldehyde 3-phosphate + Orthophosphate + NAD+ <=> 3-Phospho-D-glyceroyl phosphate + NADH + H+ (R01061, EC 1.2.1.12). Catalysed by glyceraldehyde 3-phosphate dehydrogenase (phosphorylating): gap (FIL70_09805).
- D-Glyceraldehyde 3-phosphate + D-Fructose 6-phosphate <=> D-Erythrose 4-phosphate + D-Xylulose 5-phosphate. D-Fructose 6-phosphate + D-Glyceraldehyde 3-phosphate <=> D-Erythrose 4-phosphate + D-Xylulose 5-phosphate (R01067, EC 2.2.1.1). Catalysed by transketolase: tkt (FIL70_09810).
- D-Glyceraldehyde 3-phosphate + Sedoheptulose 7-phosphate <=> D-Xylulose 5-phosphate + D-Ribose 5-phosphate. Sedoheptulose 7-phosphate + D-Glyceraldehyde 3-phosphate <=> D-Ribose 5-phosphate + D-Xylulose 5-phosphate (R01641, EC 2.2.1.1). Catalysed by transketolase: tkt.
- D-Ribose 5-phosphate <=> 5-Phospho-alpha-D-ribose 1-diphosphate. ATP + D-Ribose 5-phosphate <=> AMP + 5-Phospho-alpha-D-ribose 1-diphosphate (R01049, EC 2.7.6.1). Catalysed by ribose-phosphate pyrophosphokinase: FIL70_16245.
- D-Ribose 5-phosphate <=> D-Ribulose 5-phosphate (R01056, EC 5.3.1.6). Catalysed by ribose 5-phosphate isomerase B: rpiB (FIL70_05535).
- D-Glyceraldehyde 3-phosphate + Sedoheptulose 7-phosphate <=> D-Erythrose 4-phosphate + D-Fructose 6-phosphate. Sedoheptulose 7-phosphate + D-Glyceraldehyde 3-phosphate <=> D-Erythrose 4-phosphate + D-Fructose 6-phosphate (R08575, EC 2.2.1.2). Catalysed by transaldolase: fsa (FIL70_01240).
- D-Fructose 6-phosphate <=> D-Fructose 1,6-bisphosphate. D-Fructose 1,6-bisphosphate + H2O <=> D-Fructose 6-phosphate + Orthophosphate (R00762, EC 3.1.3.11). Catalysed by fructose-1,6-bisphosphatase I: FIL70_10540; fructose-1,6-bisphosphatase II / sedoheptulose-1,7-bisphosphatase: glpX (FIL70_18160).
- 2-Oxoadipate <=> Glutaryl-CoA. 2-Oxoadipate + CoA + NAD+ <=> Glutaryl-CoA + CO2 + NADH + H+ (R01933, EC 1.2.1.-). Catalysed by dihydrolipoyl dehydrogenase: lpdA; 2-oxoglutarate dehydrogenase E2 component (dihydrolipoamide succinyltransferase): odhB.
- Indole <=> L-Tryptophan. L-Serine + Indole <=> L-Tryptophan + H2O (R00674, EC 4.2.1.20). Catalysed by tryptophan synthase beta chain: trpB.
- Urea <=> Urea-1-carboxylate. ATP + Urea + HCO3- <=> ADP + Orthophosphate + Urea-1-carboxylate (R00774, EC 6.3.4.6). Catalysed by urea/guanidine carboxylase: uca (FIL70_22750).
- Urea-1-carboxylate <=> CO2. Urea-1-carboxylate + H2O <=> 2 CO2 + 2 Ammonia (R00005, EC 3.5.1.54). Catalysed by allophanate hydrolase: atzF (FIL70_22745).
- (S)-Malate <=> Fumarate. (S)-Malate <=> Fumarate + H2O (R01082, EC 4.2.1.2). Catalysed by fumarate hydratase, class II: fumC (FIL70_02330).
- alpha-D-Glucose 6-phosphate <=> beta-D-Glucose 6-phosphate (R02739, EC 5.3.1.9). Catalysed by glucose-6-phosphate isomerase: FIL70_07800.
- beta-D-Glucose 6-phosphate <=> D-Glucono-1,5-lactone 6-phosphate. beta-D-Glucose 6-phosphate + NADP+ <=> D-Glucono-1,5-lactone 6-phosphate + NADPH + H+ (R02736, EC 1.1.1.363, 1.1.1.49). Catalysed by glucose-6-phosphate 1-dehydrogenase: zwf (FIL70_09195).
- D-Glucono-1,5-lactone 6-phosphate <=> 6-Phospho-D-gluconate. D-Glucono-1,5-lactone 6-phosphate + H2O <=> 6-Phospho-D-gluconate (R02035, EC 3.1.1.31). Catalysed by 6-phosphogluconolactonase: pgl (FIL70_09175).
- beta-D-Glucose 6-phosphate <=> D-Glucono-1,5-lactone 6-phosphate. beta-D-Glucose 6-phosphate + NAD+ <=> D-Glucono-1,5-lactone 6-phosphate + NADH + H+ (R10907, EC 1.1.1.363). Catalysed by glucose-6-phosphate 1-dehydrogenase: zwf.
- alpha-D-Glucose 6-phosphate <=> beta-D-Fructose 6-phosphate (R02740, EC 5.3.1.9). Catalysed by glucose-6-phosphate isomerase: FIL70_07800.
- alpha-D-Glucose 6-phosphate <=> D-Fructose 6-phosphate (R13199, EC 5.3.1.9). Catalysed by glucose-6-phosphate isomerase: FIL70_07800.
- D-Glucose 6-phosphate <=> D-Glucose. ATP + D-Glucose <=> ADP + D-Glucose 6-phosphate (R00299, EC 2.7.1.2). Catalysed by glucokinase: glk (FIL70_09205).
- D-Glucono-1,5-lactone <=> D-Gluconic acid. D-Glucono-1,5-lactone + H2O <=> D-Gluconic acid (R01519, EC 3.1.1.17). Catalysed by gluconolactonase: FIL70_05405, FIL70_06395, FIL70_20590, FIL70_21560, FIL70_23335.
- D-Gluconic acid <=> 6-Phospho-D-gluconate. ATP + D-Gluconic acid <=> ADP + 6-Phospho-D-gluconate (R01737, EC 2.7.1.12). Catalysed by gluconokinase: FIL70_23310.
- D-Glucose 6-phosphate <=> D-Fructose 6-phosphate (R00771, EC 5.3.1.9). Catalysed by glucose-6-phosphate isomerase: FIL70_07800.
- Starch <=> D-Glucose 1-phosphate. Starch + Orthophosphate <=> Amylose + D-Glucose 1-phosphate (R02111, EC 2.4.1.1). Catalysed by 4-alpha-glucanotransferase: malQ (FIL70_22405).
- alpha,alpha-Trehalose <=> D-Glucose. alpha,alpha-Trehalose + H2O <=> 2 D-Glucose (R00010, EC 3.2.1.28). Catalysed by alpha,alpha-trehalase: treF (FIL70_20310), treA (FIL70_22385).
- O-Succinyl-L-homoserine <=> Succinate + L-Cystathionine. O-Succinyl-L-homoserine + L-Cysteine <=> L-Cystathionine + Succinate (R03260, EC 2.5.1.48). Catalysed by cystathionine gamma-synthase: metB (FIL70_23740), metB (FIL70_24755).
- Succinate <=> Succinyl-CoA. ATP + Succinate + CoA <=> ADP + Orthophosphate + Succinyl-CoA (R00405, EC 6.2.1.5). Catalysed by succinyl-CoA synthetase alpha subunit: sucD (FIL70_01380); succinyl-CoA synthetase beta subunit: sucC (FIL70_10460).
- Succinate <=> Fumarate. Quinone + Succinate <=> Hydroquinone + Fumarate (R02164, EC 1.3.5.1). Catalysed by succinate dehydrogenase iron-sulfur subunit: FIL70_01360; succinate dehydrogenase cytochrome b subunit: sdhC (FIL70_11280); succinate dehydrogenase membrane anchor subunit: sdhD (FIL70_11275).
- Penicillin <=> Penicilloic acid. Penicillin + H2O <=> Penicilloic acid (R06363, EC 3.5.2.6). Catalysed by beta-lactamase class A: blaSGM (FIL70_05570).
- Fe-coproporphyrin III <=> Coproporphyrin III. Fe-coproporphyrin III + 2 H+ <=> Coproporphyrin III + Fe2+ (R11329, EC 4.99.1.9). Catalysed by protoporphyrin/coproporphyrin ferrochelatase: FIL70_00245.
- Aminofructose 6-phosphate <=> Iminoerythrose 4-phosphate. Aminofructose 6-phosphate + D-Ribose 5-phosphate <=> Iminoerythrose 4-phosphate + Sedoheptulose 7-phosphate (R06590, EC 2.2.1.1). Catalysed by transketolase: tkt.
- AMP <=> ADP. ATP + AMP <=> 2 ADP (R00127, EC 2.7.4.3). Catalysed by adenylate kinase: FIL70_17335.
- IMP <=> 1-(5'-Phosphoribosyl)-5-formamido-4-imidazolecarboxamide. IMP + H2O <=> 1-(5'-Phosphoribosyl)-5-formamido-4-imidazolecarboxamide (R01127, EC 3.5.4.10). Catalysed by phosphoribosylaminoimidazolecarboxamide formyltransferase / IMP cyclohydrolase: purH (FIL70_16350).
- IMP <=> Xanthosine 5'-phosphate. IMP + NAD+ + H2O <=> Xanthosine 5'-phosphate + NADH + H+ (R01130, EC 1.1.1.205). Catalysed by IMP dehydrogenase: guaB (FIL70_00885).
- Xanthosine 5'-phosphate <=> Xanthosine. Xanthosine 5'-phosphate + H2O <=> Xanthosine + Orthophosphate (R02719, EC 3.1.3.5). Catalysed by 5'/3'-nucleotidase: surE (FIL70_10070).
- L-Asparagine <=> L-Aspartate. L-Asparagine + H2O <=> L-Aspartate + Ammonia (R00485, EC 3.5.1.1). Catalysed by L-asparaginase / beta-aspartyl-peptidase: FIL70_21610.
- Sulfate <=> Adenylyl sulfate. ATP + Sulfate <=> Diphosphate + Adenylyl sulfate (R00529, EC 2.7.7.4). Catalysed by bifunctional enzyme CysN/CysC: cysN (FIL70_20100); sulfate adenylyltransferase subunit 2: cysD (FIL70_20105).
- L-Asparagine <=> L-Aspartate. ATP + L-Aspartate + L-Glutamine + H2O <=> AMP + Diphosphate + L-Asparagine + L-Glutamate (R00578, EC 6.3.5.4). Catalysed by asparagine synthase (glutamine-hydrolysing): FIL70_06025.
- Ethanol <=> Acetaldehyde. Ethanol + NADP+ <=> Acetaldehyde + NADPH + H+ (R00746, EC 1.1.1.2). Catalysed by alcohol dehydrogenase (NADP+): FIL70_03265.
- Ethanol <=> Acetaldehyde. Ethanol + NAD+ <=> Acetaldehyde + NADH + H+ (R00754, EC 1.1.1.1). Catalysed by S-(hydroxymethyl)glutathione dehydrogenase / alcohol dehydrogenase: FIL70_22330; alcohol dehydrogenase, propanol-preferring: FIL70_02910.
- Butanoyl-CoA <=> Crotonoyl-CoA. Butanoyl-CoA + FAD <=> FADH2 + Crotonoyl-CoA (R01175, EC 1.3.8.7). Catalysed by acyl-CoA dehydrogenase: FIL70_08805.
- alpha-D-Glucose <=> beta-D-Glucose (R01602, EC 5.1.3.3). Catalysed by aldose 1-epimerase: FIL70_11330.
- beta-D-Glucose <=> beta-D-Glucose 6-phosphate. ATP + beta-D-Glucose <=> ADP + beta-D-Glucose 6-phosphate (R01600, EC 2.7.1.2). Catalysed by glucokinase: glk.
- alpha-D-Glucose <=> alpha-D-Glucose 6-phosphate. ATP + alpha-D-Glucose <=> ADP + alpha-D-Glucose 6-phosphate (R01786, EC 2.7.1.2). Catalysed by glucokinase: glk.
- N-Acetylornithine <=> N-Acetyl-L-glutamate 5-semialdehyde. N-Acetylornithine + 2-Oxoglutarate <=> N-Acetyl-L-glutamate 5-semialdehyde + L-Glutamate (R02283, EC 2.6.1.11). Catalysed by acetylornithine/N-succinyldiaminopimelate aminotransferase: FIL70_13585.
- Prunasin <=> Mandelonitrile. Prunasin + H2O <=> Mandelonitrile + D-Glucose (R02558, EC 3.2.1.21). Catalysed by beta-glucosidase: FIL70_23190.
- Prunasin <=> Amygdalin. Prunasin + D-Glucose <=> Amygdalin + H2O (R02985, EC 3.2.1.21). Catalysed by beta-glucosidase: FIL70_23190.
- (S)-2-Methylbutanoyl-CoA <=> 2-Methylbut-2-enoyl-CoA. (S)-2-Methylbutanoyl-CoA + Acceptor <=> 2-Methylbut-2-enoyl-CoA + Reduced acceptor (R03172, EC 1.3.8.7). Catalysed by acyl-CoA dehydrogenase: FIL70_08805.
- Links (S)-2-Methylbutanoyl-CoA and CoA. (S)-2-Methylbutanoyl-CoA + Enzyme N6-(dihydrolipoyl)lysine <=> CoA + [Dihydrolipoyllysine-residue (2-methylpropanoyl)transferase] S-(2-methylbutanoyl)dihydrolipoyllysine (R03174, EC 2.3.1.168). Catalysed by 2-oxoisovalerate dehydrogenase E2 component (dihydrolipoyl transacylase): FIL70_09885.
- 5-Phosphoribosylamine <=> 5'-Phosphoribosylglycinamide. ATP + 5-Phosphoribosylamine + Glycine <=> ADP + Orthophosphate + 5'-Phosphoribosylglycinamide (R04144, EC 6.3.4.13). Catalysed by phosphoribosylamine---glycine ligase: purD (FIL70_14910).
- 5'-Phosphoribosyl-N-formylglycinamide <=> 2-(Formamido)-N1-(5'-phosphoribosyl)acetamidine. ATP + 5'-Phosphoribosyl-N-formylglycinamide + L-Glutamine + H2O <=> ADP + Orthophosphate + 2-(Formamido)-N1-(5'-phosphoribosyl)acetamidine + L-Glutamate (R04463, EC 6.3.5.3). Catalysed by phosphoribosylformylglycinamidine synthase subunit PurS: purS (FIL70_03495); phosphoribosylformylglycinamidine synthase subunit PurQ / glutaminase: purQ; phosphoribosylformylglycinamidine synthase subunit PurL: purL (FIL70_14265).
- Aminoimidazole ribotide <=> 5-Carboxyamino-1-(5-phospho-D-ribosyl)imidazole. ATP + Aminoimidazole ribotide + HCO3- <=> ADP + Orthophosphate + 5-Carboxyamino-1-(5-phospho-D-ribosyl)imidazole (R07404, EC 6.3.4.18). Catalysed by 5-(carboxyamino)imidazole ribonucleotide synthase: FIL70_09425.
- 5-Carboxyamino-1-(5-phospho-D-ribosyl)imidazole <=> 1-(5-Phospho-D-ribosyl)-5-amino-4-imidazolecarboxylate (R07405, EC 5.4.99.18). Catalysed by 5-(carboxyamino)imidazole ribonucleotide mutase: purE (FIL70_09430).
- 1-(5-Phospho-D-ribosyl)-5-amino-4-imidazolecarboxylate <=> 1-(5'-Phosphoribosyl)-5-amino-4-(N-succinocarboxamide)-imidazole. ATP + 1-(5-Phospho-D-ribosyl)-5-amino-4-imidazolecarboxylate + L-Aspartate <=> ADP + Orthophosphate + 1-(5'-Phosphoribosyl)-5-amino-4-(N-succinocarboxamide)-imidazole (R04591, EC 6.3.2.6). Catalysed by phosphoribosylaminoimidazole-succinocarboxamide synthase: FIL70_03505.
- 1-(5'-Phosphoribosyl)-5-amino-4-imidazolecarboxamide <=> 1-(5'-Phosphoribosyl)-5-formamido-4-imidazolecarboxamide. 10-Formyltetrahydrofolate + 1-(5'-Phosphoribosyl)-5-amino-4-imidazolecarboxamide <=> Tetrahydrofolate + 1-(5'-Phosphoribosyl)-5-formamido-4-imidazolecarboxamide (R04560, EC 2.1.2.3). Catalysed by phosphoribosylaminoimidazolecarboxamide formyltransferase / IMP cyclohydrolase: purH.
- 5'-Phosphoribosylglycinamide <=> 5'-Phosphoribosyl-N-formylglycinamide. Formate + ATP + 5'-Phosphoribosylglycinamide <=> ADP + Orthophosphate + 5'-Phosphoribosyl-N-formylglycinamide (R06974, EC 6.3.1.21). Catalysed by phosphoribosylglycinamide formyltransferase 2: purT (FIL70_14270).
- 2-Octaprenyl-3-methyl-5-hydroxy-6-methoxy-1,4-benzoquinone <=> Ubiquinone-8. 2-Octaprenyl-3-methyl-5-hydroxy-6-methoxy-1,4-benzoquinone + S-Adenosyl-L-methionine <=> Ubiquinone-8 + S-Adenosyl-L-homocysteine (R05614, EC 2.1.1.64). Catalysed by 2-polyprenyl-6-hydroxyphenyl methylase / 3-demethylubiquinone-9 3-methyltransferase: ubiG.
- UDP-glucose <=> D-Glucose 1-phosphate. UTP + D-Glucose 1-phosphate <=> Diphosphate + UDP-glucose (R00289, EC 2.7.7.9). Catalysed by UTP--glucose-1-phosphate uridylyltransferase: FIL70_16820.
- UDP-glucose <=> Amylose. UDP-glucose + Amylose <=> UDP + Amylose (R00292, EC 2.4.1.11). Catalysed by glycogen synthase: FIL70_18260.
- UDP-glucose <=> alpha,alpha'-Trehalose 6-phosphate. UDP-glucose + alpha-D-Glucose 6-phosphate <=> UDP + alpha,alpha'-Trehalose 6-phosphate (R02737, EC 2.4.1.15). Catalysed by trehalose 6-phosphate synthase: otsA (FIL70_03510).
- alpha,alpha'-Trehalose 6-phosphate <=> alpha,alpha-Trehalose. alpha,alpha'-Trehalose 6-phosphate + H2O <=> alpha,alpha-Trehalose + Orthophosphate (R02778, EC 3.1.3.12). Catalysed by trehalose 6-phosphate phosphatase: otsB (FIL70_03520).
- (S)-3-Methyl-2-oxopentanoic acid + Enzyme N6-(lipoyl)lysine <=> [Dihydrolipoyllysine-residue (2-methylpropanoyl)transferase] S-(2-methylbutanoyl)dihydrolipoyllysine + CO2 (R04225, EC 1.2.4.4). Catalysed by 2-oxoisovalerate dehydrogenase E1 component subunit beta: FIL70_09890.
- Enzyme N6-(dihydrolipoyl)lysine + NAD+ <=> Enzyme N6-(lipoyl)lysine + NADH + H+ (R07618, EC 1.8.1.4). Catalysed by dihydrolipoyl dehydrogenase: lpdA.

Other genes on the map:
- plsX (FIL70_17425): phosphate acyltransferase [K03621; EC 2.3.1.274]
- aguB (FIL70_05490): N-carbamoylputrescine amidase [K12251; EC 3.5.1.53]

Modules complete in this genome:
- Valine/isoleucine biosynthesis, pyruvate => valine / 2-oxobutanoate => isoleucine (M00019)
- Cysteine biosynthesis, serine => cysteine (M00021)
- Leucine biosynthesis, 2-oxoisovalerate => 2-oxoisocaproate (M00432)
- dTDP-L-Rha biosynthesis, Glc-1P => dTDP-L-Rha (M00793)
- Zeaxanthin biosynthesis, lycopene => beta-carotene => zeaxanthin (M01045)
